One subsystem of 1261057.4 (emmamglass/bacterialvaginosis_interactions), a genome-scale metabolic model of Gardnerella vaginalis JCP7275: 15 reactions and 16 genes.
The model file names no subsystems; reactions are grouped by the subsystem or pathway that their identifiers have in BiGG, VMH, KEGG or MetaCyc, so a group may be only a fragment of its pathway.
Gene identifiers with a prefix, such as gvh:HMPREF9231_0552, appear to be sequence matches in KEGG and can belong to other species.

1. Serine Acetyltransferase, EC 2.3.1.30
   L-Serine + Acetyl-CoA ⇌ O-Acetyl-L-serine + CoA  (cytosol)
   Genes: gvh:HMPREF9231_0552 or mpl:Mpal_1220

2. Cysteine Synthase, EC 2.5.1.47, 2.5.1.65
   H2S + O-Acetyl-L-serine → Acetate + L-Cysteine  (cytosol)
   Genes: pfla:Pflav_073950 or gvg:HMPREF0421_21031

3. CGT, EC 2.6.1.1, 2.6.1.3
   Mercaptopyruvate + L-Glutamate ⇌ 2-Oxoglutarate + L-Cysteine  (cytosol)
   Genes: gvg:HMPREF0421_20325

4. L-Cysteate:2-oxoglutarate aminotransferase, EC 2.6.1.1
   L-Cysteate + 2-Oxoglutarate ⇌ 3-Sulfopyruvate + L-Glutamate  (cytosol)
   Genes: gvg:HMPREF0421_20325

5. 3-Sulfino-L-Alanine:2-Oxoglutarate Aminotransferase, EC 2.6.1.1
   3-Sulfinoalanine + 2-Oxoglutarate ⇌ 3-Sulfinopyruvate + L-Glutamate  (cytosol)
   Genes: gvg:HMPREF0421_20325

6. 5'-methylthioadenosine nucleosidase, EC 3.2.2.16, 3.2.2.9
   5-Methylthioadenosine + H2O ⇌ 5-Methylthio-D-ribose + Adenine  (cytosol)
   Genes: gvh:HMPREF9231_1204 or gvg:HMPREF0421_20379

7. S-Adenosyl-L-homocysteine homocysteinylribohydrolase, EC 3.2.2.9
   S-Adenosyl-homocysteine + H2O ⇌ S-Ribosylhomocysteine + Adenine  (cytosol)
   Genes: gvh:HMPREF9231_1204 or gvg:HMPREF0421_20379

8. S-(5-deoxy-D-ribos-5-yl)-L-homocysteine homocysteine-lyase[(4S)-4,5-dihydroxypentan-2,3-dione-forming], EC 4.4.1.21
   S-Ribosylhomocysteine → N-(3-Oxododecanoyl)homoserine lactone + Homocysteine  (cytosol)
   Genes: gvg:HMPREF0421_20913

9. 5-Methyltetrahydrofolate:L-homocysteine S-methyltransferase, EC 2.1.1.13
   Homocysteine + 5-Methyltetrahydrofolate ⇌ L-Methionine + Tetrahydrofolate  (cytosol)
   Genes: daa:AKL17_2636

10. Methionine Adenosyltransferase, EC 2.5.1.6
   H2O + ATP + L-Methionine → Phosphate + PPi + S-Adenosyl-L-methionine + H+  (cytosol)
   Genes: gvg:HMPREF0421_20762

11. DNA (cytosine-5-)-methyltransferase, EC 2.1.1.37
   DNA cytosine + S-Adenosyl-L-methionine ⇌ DNA 5-methylcytosine + S-Adenosyl-homocysteine + H+  (cytosol)
   Genes: ank:AnaeK_3948

12. ADENOSYLHOMOCYSTEINASE-RXN, EC 3.3.1.1
   H2O + S-Adenosyl-homocysteine ⇌ Homocysteine + Adenosine  (cytosol)
   Genes: gvg:HMPREF0421_20382

13. 5-Methyltetrahydropteroyltriglutamate---Homocysteine S-Methyltransferase, EC 2.1.1.14
   Homocysteine + 5-Methyltetrahydropteroyltri-L-glutamate → L-Methionine + Tetrahydropteroyltri-L-glutamate  (cytosol)
   Genes: gvh:HMPREF9231_0819

14. 3-Mercaptolactate:NAD+ oxidoreductase, EC 1.1.1.27
   3-Mercaptolactate + NAD ⇌ NADH + H+ + Mercaptopyruvate  (cytosol)
   Genes: gvh:HMPREF9231_0845 or gvg:HMPREF0421_20527

15. L-Serine hydro-lyase (deaminating), EC 4.3.1.17
   L-Serine ⇌ Dehydroalanine + H2O  (cytosol)
   Genes: gvg:HMPREF0421_20456

Subsystem: Cysteine and methionine metabolism